Organism: Escherichia coli (strain B / BL21-DE3)
Category: Metabolite Pathway / Metabolic
Propagated by homology from SMP0631051

Description
Phospholipids are membrane components in E. coli. The major phospholipids of E. coli are phosphatidylethanolamine, phosphatidylglycerol, and cardiolipin. All phospholipids contain sn-glycerol-3-phosphate esterified with fatty acids at the sn-1 and sn-2 positions. The reaction starts from a glycerone phosphate (dihydroxyacetone phosphate) produced in glycolysis. The glycerone phosphate is transformed into an sn-glycerol 3-phosphate (glycerol 3 phosphate) by NADPH-driven glycerol-3-phosphate dehydrogenase. sn-Glycerol 3-phosphate is transformed to a 1-acyl-sn-glycerol 3-phosphate (lysophosphatidic acid). This can be achieved by an sn-glycerol-3-phosphate acyltransferase that interacts either with a long-chain acyl-CoA or with an acyl-[acp]. The 1-acyl-sn-glycerol 3-phosphate is transformed into a 1,2-diacyl-sn-glycerol 3-phosphate (phosphatidic acid) through a 1-acylglycerol-3-phosphate O-acyltransferase. This compound is then converted into a CPD-diacylglycerol through a CTP phosphatidate cytididyltransferase. CPD-diacylglycerol can be transformed either into an L-1-phosphatidylserine or an L-1-phosphatidylglycerol-phosphate through a phosphatidylserine synthase or a phosphatidylglycerophosphate synthase, respectively. The L-1-phosphatidylserine transforms into L-1-phosphatidylethanolamine through a phosphatidylserine decarboxylase. On the other hand, L-1-phosphatidylglycerol-phosphate gets transformed into an L-1-phosphatidyl-glycerol through a phosphatidylglycerophosphatase. These 2 products combine to produce a cardiolipin and an ethanolamine. The L-1 phosphatidyl-glycerol can also interact with cardiolipin synthase resulting in a glycerol and a cardiolipin.

Pathway: Cardiolipin Biosynthesis CL(19:1(9Z)/12:0/19:1(9Z)/12:0) (SMP0670590)